Cardiolipin Biosynthesis CL(14:0/19:0/i-19:0/i-19:0) (SMP0201551)

Organism: Homo sapiens
Category: Metabolite Pathway / Metabolic

Description
Cardiolipin (CL) is an important component of the inner mitochondrial membrane where it constitutes about 20% of the total lipid composition. It is essential for the optimal function of numerous enzymes that are involved in mitochondrial energy metabolism (Wikipedia). Cardiolipin biosynthesis occurs mainly in the mitochondria, but there also exists an alternative synthesis route for CDP-diacylglycerol that takes place in the endoplasmic reticulum. This second route may supplement this pathway. All membrane-localized enzymes are coloured dark green in the image. First, dihydroxyacetone phosphate (or glycerone phosphate) from glycolysis is used by the cytosolic enzyme glycerol-3-phosphate dehydrogenase [NAD(+)] to synthesize sn-glycerol 3-phosphate. Second, the mitochondrial outer membrane enzyme glycerol-3-phosphate acyltransferase esterifies an acyl-group to the sn-1 position of sn-glycerol 3-phosphate to form 1-acyl-sn-glycerol 3-phosphate (lysophosphatidic acid or LPA). Third, the enzyme 1-acyl-sn-glycerol-3-phosphate acyltransferase converts LPA into phosphatidic acid (PA or 1,2-diacyl-sn-glycerol 3-phosphate) by esterifying an acyl-group to the sn-2 position of the glycerol backbone. PA is then transferred to the inner mitochondrial membrane to continue cardiolipin synthesis. Fourth, magnesium-dependent phosphatidate cytidylyltransferase catalyzes the conversion of PA into CDP-diacylglycerol. Fifth, CDP-diacylglycerol--glycerol-3-phosphate 3-phosphatidyltransferase synthesizes phosphatidylglycerophosphate (PGP). Sixth, phosphatidylglycerophosphatase and protein-tyrosine phosphatase dephosphorylates PGP to form phosphatidylglycerol (PG). Last, cardiolipin synthase catalyzes the synthesis of cardiolipin by transferring a phosphatidyl group from a second CDP-diacylglycerol to PG. It requires a divalent metal cation cofactor.

Reactions among these elements
1. Dihydroxyacetone phosphate + NADH => Glycerol 3-phosphate + NAD; catalyst: Glycerol-3-phosphate dehydrogenase [NAD(+)], cytoplasmic (GPD1)
2. Tetradecanoyl-CoA  + Glycerol 3-phosphate => Coenzyme A + LysoPA(14:0/0:0); catalyst: Glycerol-3-phosphate acyltransferase (GPAM), glycerol-3-phosphate acyltransferase

Proteins
Glycerol-3-phosphate dehydrogenase [NAD(+)], cytoplasmic (GPD1, P21695); 1-Acyl-sn-glycerol-3-phosphate acyltransferase epsilon (AGPAT5, Q9NUQ2); Phosphatidate cytidylyltransferase 2 (CDS2, O95674); CDP-diacylglycerol--glycerol-3-phosphate 3-phosphatidyltransferase, mitochondrial (PGS1, Q32NB8); Phosphatidylglycerophosphatase and protein-tyrosine phosphatase 1 (PTPMT1, Q8WUK0); Cardiolipin synthase (CRLS1, Q9UJA2); Glycerol-3-phosphate acyltransferase

Genes in the diagram
GPAM

Metabolites
CDP-DG(i-19:0/i-19:0); Coenzyme A; Cytidine monophosphate; Cytidine triphosphate; Dihydroxyacetone phosphate; Glycerol 3-phosphate; Hydrogen Ion; LysoPA(14:0/0:0); NAD; NADH; Nonadecanoyl-CoA; PG(16:0/16:0); PGP(14:0/19:0); Phosphate; Pyrophosphate; Tetradecanoyl-CoA ; Water

References
PMID 16678169, PMID 21173190, PMID 22409430, PMID 18238778, PMID 16460752, PMID 24549054, PMID 7772607, PMID 14702039, PMID 17974005